One subsystem of Path2Models BMID000000141138, a genome-scale metabolic model of Haloquadratum walsbyi (strain DSM 16790 / HBSQ001): 25 reactions and 22 genes.
The model assigns no subsystems; reactions are grouped by the KEGG pathway of their KEGG reaction, so a group may be only a fragment of its pathway. Arrows are two-way because the pipeline did not curate directions.

1. R03898, EC 4.2.1.35
   H2O + citraconate(2-) ⇌ D-erythro-3-methylmalate(2-)  (intracellular)
   Genes: leuC or leuD
   KEGG R03898

2. (2R,3S)-3-methylmalate:NAD+ oxidoreductase, EC 1.1.1.85, 1.1.1.n5
   NADH(2-) + CO(2) + 2-oxobutanoate ⇌ D-erythro-3-methylmalate(2-) + NAD(+)  (intracellular)
   Genes: HQ_RS08710
   KEGG R00994

3. 3-Isopropylmalate:NAD+ oxidoreductase, EC 1.1.1.85
   H(+) + NADH(2-) + (2S)-2-isopropyl-3-oxosuccinate(2-) ⇌ NAD(+) + (2R,3S)-3-isopropylmalate(2-)  (intracellular)
   Genes: HQ_RS08710 or MetaCyc_GJSR_1805_MONOMER
   KEGG R04426

4. 3-Isopropylmalate hydro-lyase, EC 4.2.1.33
   (2R,3S)-3-isopropylmalate(2-) ⇌ 2-isopropylmaleate(2-) + H2O  (intracellular)
   Genes: leuC or leuD or MetaCyc_GJSR_1803_MONOMER or MetaCyc_GJSR_1804_MONOMER
   KEGG R04001

5. 2-Isopropylmalate hydro-lyase, EC 4.2.1.33
   (2S)-2-isopropylmalate(2-) ⇌ 2-isopropylmaleate(2-) + H2O  (intracellular)
   Genes: leuC or leuD or MetaCyc_GJSR_1803_MONOMER or MetaCyc_GJSR_1804_MONOMER
   KEGG R03968

6. L-leucine:NAD+ oxidoreductase (deaminating), EC 1.4.1.9
   H(+) + NADH(2-) + NH4(+) + 4-methyl-2-oxopentanoate ⇌ L-leucine zwitterion + H2O + NAD(+)  (intracellular)
   Genes: HQ_RS01290 or HQ_RS11405
   KEGG R01088

7. L-Leucine:2-oxoglutarate aminotransferase, EC 2.6.1.42, 2.6.1.6, 2.6.1.67
   4-methyl-2-oxopentanoate + L-glutamate ⇌ L-leucine zwitterion + 2-oxoglutarate  (intracellular)
   Genes: HQ_RS01290 or HQ_RS11405 or MetaCyc_GJSR_263_MONOMER or MetaCyc_GJSR_2352_MONOMER
   KEGG R01090

8. L-Valine:2-oxoglutarate aminotransferase, EC 2.6.1.42, 2.6.1.6
   3-methyl-2-oxobutanoate + L-glutamate ⇌ L-valine zwitterion + 2-oxoglutarate  (intracellular)
   Genes: HQ_RS01290 or HQ_RS11405 or MetaCyc_GJSR_263_MONOMER or MetaCyc_GJSR_2352_MONOMER
   KEGG R01214

9. L-Isoleucine:2-oxoglutarate aminotransferase, EC 2.6.1.42, 2.6.1.67
   2-oxoglutarate + L-isoleucine zwitterion ⇌ (S)-3-methyl-2-oxovalerate + L-glutamate  (intracellular)
   Genes: HQ_RS01290 or HQ_RS11405 or MetaCyc_GJSR_263_MONOMER or MetaCyc_GJSR_2352_MONOMER
   KEGG R02199

10. (R)-2,3-Dihydroxy-3-methylpentanoate hydro-lyase, EC 4.2.1.9
   H2O + (S)-3-methyl-2-oxovalerate ⇌ (2R,3R)-2,3-dihydroxy-3-methylpentanoate  (intracellular)
   Genes: ilvD or MetaCyc_GJSR_2130_MONOMER
   KEGG R05070

11. (R)-2,3-Dihydroxy-3-methylpentanoate:NADP+ oxidoreductase (isomerizing), EC 1.1.1.86
   H(+) + (R)-3-hydroxy-3-methyl-2-oxopentanoate + NADPH ⇌ (2R,3R)-2,3-dihydroxy-3-methylpentanoate + NADP(+)  (intracellular)
   Genes: ilvC
   KEGG R05068

12. (R)-2,3-Dihydroxy-3-methylbutanoate:NADP+ oxidoreductase (isomerizing), EC 1.1.1.86
   H(+) + 3-hydroxy-3-methyl-2-oxobutanoate + NADPH ⇌ NADP(+) + 2,3-dihydroxy-3-methylbutanoate  (intracellular)
   Genes: ilvC
   KEGG R04440

13. 2,3-Dihydroxy-3-methylbutanoate hydro-lyase, EC 4.2.1.9
   2,3-dihydroxy-3-methylbutanoate ⇌ H2O + 3-methyl-2-oxobutanoate  (intracellular)
   Genes: ilvD or MetaCyc_GJSR_2130_MONOMER
   KEGG R01209, R04441

14. L-Valine:pyruvate aminotransferase, EC 2.6.1.66
   3-methyl-2-oxobutanoate + L-alanine zwitterion ⇌ L-valine zwitterion + pyruvate  (intracellular)
   Genes: HQ_RS01290 or HQ_RS11405
   KEGG R01215

15. R07399, EC 2.3.1.182
   H2O + acetyl-CoA(4-) + pyruvate ⇌ H(+) + CoA + D-citramalate(2-)  (intracellular)
   Genes: HQ_RS01515
   KEGG R07399

16. (R)-2-Methylmalate hydro-lyase, EC 4.2.1.35
   H2O + citraconate(2-) ⇌ D-citramalate(2-)  (intracellular)
   Genes: leuC or leuD
   KEGG R03896

17. pyruvate:2-oxobutanoate acetaldehydetransferase (decarboxylating), EC 2.2.1.6, 4.1.3.18
   H(+) + 2-oxobutanoate + pyruvate ⇌ (S)-2-hydroxy-2-ethyl-3-oxobutanoate + CO(2)  (intracellular)
   Genes: ilvB or ilvN or MetaCyc_GJSR_1800_MONOMER or MetaCyc_GJSR_1801_MONOMER
   KEGG R08648

18. (S)-2-Aceto-2-hydroxybutanoate:NADP+ oxidoreductase (isomerizing), EC 1.1.1.86, 5.4.99.3
   (S)-2-hydroxy-2-ethyl-3-oxobutanoate ⇌ (R)-3-hydroxy-3-methyl-2-oxopentanoate  (intracellular)
   Genes: ilvC
   KEGG R05069

19. pyruvate:pyruvate acetaldehydetransferase (decarboxylating), EC 2.2.1.6, 4.1.3.18
   H(+) + 2 pyruvate ⇌ CO(2) + 2-acetyllactate  (intracellular)
   Genes: ilvB or ilvN or MetaCyc_GJSR_1800_MONOMER or MetaCyc_GJSR_1801_MONOMER
   KEGG R00006, R00226

20. 2-Acetolactate methylmutase, EC 1.1.1.86, 5.4.99.3
   3-hydroxy-3-methyl-2-oxobutanoate ⇌ 2-acetyllactate  (intracellular)
   Genes: ilvC
   KEGG R03052, R05071

21. R01652, EC 1.1.1.85
   H(+) + (2S)-2-isopropyl-3-oxosuccinate(2-) ⇌ CO(2) + 4-methyl-2-oxopentanoate  (intracellular)
   Genes: HQ_RS08710
   KEGG R01652

22. L-Valine:NAD+ oxidoreductase(deaminating), EC 1.4.1.23, 1.4.1.9
   H(+) + NADH(2-) + NH4(+) + 3-methyl-2-oxobutanoate ⇌ L-valine zwitterion + H2O + NAD(+)  (intracellular)
   Genes: HQ_RS01290 or HQ_RS11405
   KEGG R01434

23. L-Isoleucine:NAD+ oxidoreductase(deaminating), EC 1.4.1.9
   H2O + L-isoleucine zwitterion + NAD(+) ⇌ H(+) + NADH(2-) + NH4(+) + (S)-3-methyl-2-oxovalerate  (intracellular)
   Genes: HQ_RS01290 or HQ_RS11405
   KEGG R02196

24. L-threonine ammonia-lyase (2-oxobutanoate-forming), EC 4.3.1.19
   NH4(+) + 2-oxobutanoate ⇌ L-threonine zwitterion  (intracellular)
   Genes: ilvA or ilvA or MetaCyc_GJSR_368_MONOMER or MetaCyc_GJSR_815_MONOMER
   KEGG R00996

25. acetyl-CoA:3-methyl-2-oxobutanoate C-acetyltransferase (thioester-hydrolysing, carboxymethyl-forming), EC 2.3.3.13, 4.1.3.12
   H2O + acetyl-CoA(4-) + 3-methyl-2-oxobutanoate ⇌ H(+) + CoA + (2S)-2-isopropylmalate(2-)  (intracellular)
   Genes: MetaCyc_GJSR_310_MONOMER
   KEGG R01213

Subsystem: Valine, leucine and isoleucine biosynthesis